# Lysine biosynthesis - Bradyrhizobium sp. C-145
KEGG pathway braz00300
Organism: Bradyrhizobium sp. C-145 (Prokaryotes > Bacteria > Alphaproteobacteria > Bradyrhizobium)
Derived from the reference map by orthology, which does not show that the pathway is active here.
Class: Metabolism > Amino acid metabolism

[Lysine biosynthesis, succinyl-DAP pathway, aspartate => lysine (module M00016, complete in this genome)]
(1) L-Aspartate => 4-Phospho-L-aspartate. ATP + L-Aspartate <=> ADP + 4-Phospho-L-aspartate (R00480, EC 2.7.2.4). Catalysed by aspartate kinase: LRP30_43195.
(2) 4-Phospho-L-aspartate => L-Aspartate 4-semialdehyde. L-Aspartate 4-semialdehyde + Orthophosphate + NADP+ <=> 4-Phospho-L-aspartate + NADPH + H+ (R02291, EC 1.2.1.11). Catalysed by aspartate-semialdehyde dehydrogenase: LRP30_00685, LRP30_20735.
(3) L-Aspartate 4-semialdehyde => (2S,4S)-4-Hydroxy-2,3,4,5-tetrahydrodipicolinate. L-Aspartate 4-semialdehyde + Pyruvate <=> (2S,4S)-4-Hydroxy-2,3,4,5-tetrahydrodipicolinate + H2O (R10147, EC 4.3.3.7). Catalysed by 4-hydroxy-tetrahydrodipicolinate synthase: dapA (LRP30_22920), LRP30_24060, LRP30_34215, LRP30_02580, LRP30_07905, LRP30_16785, dapA (LRP30_17380), LRP30_17405, LRP30_17430.
(4) (2S,4S)-4-Hydroxy-2,3,4,5-tetrahydrodipicolinate => 2,3,4,5-Tetrahydrodipicolinate. 2,3,4,5-Tetrahydrodipicolinate + NAD+ + H2O <=> (2S,4S)-4-Hydroxy-2,3,4,5-tetrahydrodipicolinate + NADH + H+ (R04198, EC 1.17.1.8). Catalysed by 4-hydroxy-tetrahydrodipicolinate reductase: dapB (LRP30_44635). Alternatively: 2,3,4,5-Tetrahydrodipicolinate + NADP+ + H2O <=> (2S,4S)-4-Hydroxy-2,3,4,5-tetrahydrodipicolinate + NADPH + H+ (R04199, EC 1.17.1.8). Catalysed by 4-hydroxy-tetrahydrodipicolinate reductase: dapB.
(5) 2,3,4,5-Tetrahydrodipicolinate => N-Succinyl-2-L-amino-6-oxoheptanedioate. Succinyl-CoA + 2,3,4,5-Tetrahydrodipicolinate + H2O <=> CoA + N-Succinyl-2-L-amino-6-oxoheptanedioate (R04365, EC 2.3.1.117). Catalysed by 2,3,4,5-tetrahydropyridine-2,6-dicarboxylate N-succinyltransferase: dapD (LRP30_02350).
(6) N-Succinyl-2-L-amino-6-oxoheptanedioate <=> N-Succinyl-LL-2,6-diaminoheptanedioate. N-Succinyl-LL-2,6-diaminoheptanedioate + 2-Oxoglutarate <=> N-Succinyl-2-L-amino-6-oxoheptanedioate + L-Glutamate (R04475, EC 2.6.1.17). Catalysed by acetylornithine/N-succinyldiaminopimelate aminotransferase: LRP30_42060, LRP30_20455; N-succinyldiaminopimelate aminotransferase: LRP30_00105, LRP30_16455.
(7) N-Succinyl-LL-2,6-diaminoheptanedioate => LL-2,6-Diaminoheptanedioate. N-Succinyl-LL-2,6-diaminoheptanedioate + H2O <=> Succinate + LL-2,6-Diaminoheptanedioate (R02734, EC 3.5.1.18). Catalysed by succinyl-diaminopimelate desuccinylase: dapE (LRP30_02345).
(8) LL-2,6-Diaminoheptanedioate <=> meso-2,6-Diaminoheptanedioate (R02735, EC 5.1.1.7). Catalysed by diaminopimelate epimerase: dapF (LRP30_00805).
(9) meso-2,6-Diaminoheptanedioate => L-Lysine. meso-2,6-Diaminoheptanedioate <=> L-Lysine + CO2 (R00451, EC 4.1.1.20). Catalysed by diaminopimelate decarboxylase: lysA (LRP30_03945).

[Further reactions]
  2-Oxoadipate <=> L-2-Aminoadipate. L-2-Aminoadipate + 2-Oxoglutarate <=> 2-Oxoadipate + L-Glutamate (R01939, EC 2.6.1.39). Catalysed by 2-aminoadipate transaminase: LRP30_11065.
  meso-2,6-Diaminoheptanedioate => UDP-N-acetylmuramoyl-L-alanyl-gamma-D-glutamyl-meso-2,6-diaminopimelate. ATP + UDP-N-acetylmuramoyl-L-alanyl-D-glutamate + meso-2,6-Diaminoheptanedioate <=> ADP + Orthophosphate + UDP-N-acetylmuramoyl-L-alanyl-gamma-D-glutamyl-meso-2,6-diaminopimelate (R02788, EC 6.3.2.13). Catalysed by UDP-N-acetylmuramoyl-L-alanyl-D-glutamate--2,6-diaminopimelate ligase: LRP30_35175.
  UDP-N-acetylmuramoyl-L-alanyl-gamma-D-glutamyl-meso-2,6-diaminopimelate => UDP-N-acetylmuramoyl-L-alanyl-D-glutamyl-6-carboxy-L-lysyl-D-alanyl-D-alanine. ATP + UDP-N-acetylmuramoyl-L-alanyl-gamma-D-glutamyl-meso-2,6-diaminopimelate + D-Alanyl-D-alanine <=> ADP + Orthophosphate + UDP-N-acetylmuramoyl-L-alanyl-D-glutamyl-6-carboxy-L-lysyl-D-alanyl-D-alanine (R04617, EC 6.3.2.10). Catalysed by UDP-N-acetylmuramoyl-tripeptide--D-alanyl-D-alanine ligase: LRP30_35170.
  L-Homoserine <=> L-Aspartate 4-semialdehyde. L-Homoserine + NAD+ <=> L-Aspartate 4-semialdehyde + NADH + H+ (R01773, EC 1.1.1.3). Catalysed by homoserine dehydrogenase: LRP30_19215.
  L-Homoserine <=> L-Aspartate 4-semialdehyde. L-Homoserine + NADP+ <=> L-Aspartate 4-semialdehyde + NADPH + H+ (R01775, EC 1.1.1.3). Catalysed by homoserine dehydrogenase: LRP30_19215.

[Modules complete in this genome]
  Lysine biosynthesis, succinyl-DAP pathway, aspartate => lysine (M00016)
